One subsystem of Rectum.out.p_ctg.gfa.seq.fa.len.circular.fa.121 (ParkinsonLab/ChickenGIT_modeling), a genome-scale metabolic model of an organism or community that the file does not name: 11 reactions and 6 genes.

1. hydrogen-carbonate:L-glutamine amido-ligase (ADP-forming, carbamate-phosphorylating), EC 6.3.5.5, 2.7.2.9
   H2O + 2 ATP + L-Glutamine + H2CO3 -> Phosphate + 2 H+ + 2 ADP + Carbamoylphosphate + L-Glutamate  (cytosol)
   Genes: Rectum_out_p_ctg_gfa_seq_fa_len_circular_715629_712453 and Rectum_out_p_ctg_gfa_seq_fa_len_circular_716867_715797

2. Carbamoyl-phosphate:L-aspartate carbamoyltransferase, EC 2.1.3.2
   Carbamoylphosphate + L-Aspartate <-> Phosphate + H+ + N-Carbamoyl-L-aspartate  (cytosol)
   Genes: Rectum_out_p_ctg_gfa_seq_fa_len_circular_1043932_1043051

3. (S)-Dihydroorotate amidohydrolase, EC 3.5.2.3
   H2O + S-Dihydroorotate <-> H+ + N-Carbamoyl-L-aspartate  (cytosol)
   Genes: Rectum_out_p_ctg_gfa_seq_fa_len_circular_1042447_1041188

4. rxn07456, EC 6.3.5.5, 2.7.2.9
   2 ATP + NH3 + H2CO3 -> Phosphate + 2 H+ + 2 ADP + Carbamoylphosphate  (cytosol)
   Genes: Rectum_out_p_ctg_gfa_seq_fa_len_circular_715629_712453 and Rectum_out_p_ctg_gfa_seq_fa_len_circular_716867_715797

5. (S)-dihydroorotate:quinone oxidoreductase, EC 1.3.98.1, 1.3.3.1
   S-Dihydroorotate + Ubiquinone-8 -> Orotate + Ubiquinol-8  (cytosol)
   Genes: Rectum_out_p_ctg_gfa_seq_fa_len_circular_1037771_1036869

6. Orotidine-5'-phosphate:diphosphate phospho-alpha-D-ribosyl-transferase, EC 2.4.2.10
   PRPP + Orotate -> PPi + H+ + Orotidylic acid  (cytosol)

7. orotidine-5'-phosphate carboxy-lyase (UMP-forming), EC 4.1.1.23
   H+ + Orotidylic acid -> CO2 + UMP  (cytosol)
   Genes: Rectum_out_p_ctg_gfa_seq_fa_len_circular_1040640_1039732

8. dihydroorotic acid (menaquinone-8), EC 1.3.98.1, 1.3.3.1
   S-Dihydroorotate + Menaquinone 8 -> Orotate + Menaquinol 8  (cytosol)
   Genes: Rectum_out_p_ctg_gfa_seq_fa_len_circular_1037771_1036869

9. 5-fluorouridine monophosphate:diphosphate phospho-alpha-D-ribosyl-transferase, EC 2.4.2.10
   PRPP + 5-FU -> PPi + 5-Fluorouridine monophosphate  (cytosol)

10. Fumarate dependent DHORD, EC 1.3.98.1, 1.3.3.1
   Fumarate + S-Dihydroorotate -> Succinate + Orotate  (cytosol)
   Genes: Rectum_out_p_ctg_gfa_seq_fa_len_circular_1037771_1036869

11. Dihydroorotate dehydrogenase, EC 1.3.98.1, 1.3.3.1
   O2 + S-Dihydroorotate -> H2O2 + Orotate  (cytosol)
   Genes: Rectum_out_p_ctg_gfa_seq_fa_len_circular_1037771_1036869

Genes: Rectum_out_p_ctg_gfa_seq_fa_len_circular_715629_712453, Rectum_out_p_ctg_gfa_seq_fa_len_circular_716867_715797, Rectum_out_p_ctg_gfa_seq_fa_len_circular_1040640_1039732, Rectum_out_p_ctg_gfa_seq_fa_len_circular_1043932_1043051, Rectum_out_p_ctg_gfa_seq_fa_len_circular_1042447_1041188, Rectum_out_p_ctg_gfa_seq_fa_len_circular_1037771_1036869

Subsystem: UMP biosynthesis II